Folate Metabolism in Gemella haemolysans ATCC 10379
Subsystem of EMBL GEMs Gemella haemolysans ATCC 10379, a genome-scale metabolic model of Gemella haemolysans ATCC 10379. It holds 9 reactions and 8 genes.
The model file names no subsystems; reactions are grouped by the subsystem or pathway that their identifiers have in BiGG, VMH, KEGG or MetaCyc, so a group may be only a fragment of its pathway.

1. Formate-tetrahydrofolate ligase (FTHFLi), EC 6.3.4.3
   ATP + Formate + 5,6,7,8-Tetrahydrofolate => 10-Formyltetrahydrofolate + ADP + Phosphate  (cytosol)
   Genes: F4V11_RS01585 [WP_003145133_1] or F4V11_RS00785 [WP_003145716_1]

2. Methenyltetrahydrofolate cyclohydrolase (MTHFC), EC 3.5.4.9
   H2O + 5,10-Methenyltetrahydrofolate <=> 10-Formyltetrahydrofolate + H+  (cytosol)
   Genes: F4V11_RS01585 [WP_003145133_1] or F4V11_RS00785 [WP_003145716_1]

3. Glycolaldehyde dehydrogenase (GCALDD), EC 1.2.1.21
   Glycolaldehyde + H2O + NAD+ => Glycolate + 2 H+ + NADH  (cytosol)
   Genes: aldA [WP_004263059_1]

4. 2-amino-4-hydroxy-6-hydroxymethyldihydropteridine diphosphokinase (HPPK)
   ATP + 2 Amino 4 hydroxy 6 hydroxymethyl 7 8 dihydropteridine => AMP + H+ + 2 Amino 4 hydroxy 6 hydroxymethyl 7 8 dihydropteridine diphosphate  (cytosol)
   Genes: folK [WP_004263996_1]

5. Dihydropteroate synthase (FOLD3), EC 2.5.1.15
   4-Aminobenzoate + 2 Amino 4 hydroxy 6 hydroxymethyl 7 8 dihydropteridine diphosphate => Dihydropteroate + Diphosphate  (cytosol)
   Genes: folP [WP_003144355_1]

6. Methylenetetrahydrofolate dehydrogenase (NADP) (MTHFD), EC 1.5.1.5
   5,10-Methylenetetrahydrofolate + NADP+ <=> 5,10-Methenyltetrahydrofolate + NADPH  (cytosol)
   Genes: F4V11_RS00785 [WP_003145716_1]

7. Tetrahydrofolate aminomethyltransferase (THFAT), EC 2.1.2.10
   H2O + 5,10-Methenyltetrahydrofolate => 5-Formyltetrahydrofolate + H+  (cytosol)
   Genes: glyA [WP_003145251_1]

8. 5 formethyltetrahydrofolate cyclo ligase (FTHFCL), EC 6.3.3.2
   5-Formyltetrahydrofolate + ATP => ADP + 5,10-Methenyltetrahydrofolate + Phosphate  (cytosol)
   Genes: F4V11_RS08105 [WP_003144130_1]

9. 5 10 methylenetetrahydrofolatereductase  NADPH (MTHFR3), EC 1.5.1.20
   2 H+ + 5,10-Methylenetetrahydrofolate + NADPH => 5-Methyltetrahydrofolate + NADP+  (cytosol)
   Genes: F4V11_RS07900 [WP_004263238_1]